stearate biosynthesis I (animals and fungi) in an organism or community that the file does not name
Subsystem of miBC2022_Adlercreutzia_aquisgranensis_DSM108611-draft (thh32/MiMiC2), a genome-scale metabolic model of an organism or community that the file does not name. It holds 47 reactions and 1 gene.

- ATP + CoA + Butyrate -> H+ + AMP + PPi + Butyryl-CoA in the cytosol. Butanoate:CoA ligase (AMP-forming) (EC 6.2.1.3), encoded by NODE_2_length_231501_cov_405.541759_181811_183469.
- ATP + CoA + fa1 -> AMP + PPi + fa1coa in the cytosol. FACOAL140(ISO) (EC 6.2.1.3), encoded by NODE_2_length_231501_cov_405.541759_181811_183469.
- ATP + CoA + fa4 -> AMP + PPi + fa4coa in the cytosol. FACOAL150(anteiso) (EC 6.2.1.3), encoded by NODE_2_length_231501_cov_405.541759_181811_183469.
- ATP + CoA + fa3 -> AMP + PPi + fa3coa in the cytosol. FACOAL150(ISO) (EC 6.2.1.3), encoded by NODE_2_length_231501_cov_405.541759_181811_183469.
- ATP + CoA + fa6 -> AMP + PPi + fa6coa in the cytosol. FACOAL160(ISO) (EC 6.2.1.3), encoded by NODE_2_length_231501_cov_405.541759_181811_183469.
- ATP + CoA + fa12 -> AMP + PPi + fa12coa in the cytosol. FACOAL170(anteiso) (EC 6.2.1.3), encoded by NODE_2_length_231501_cov_405.541759_181811_183469.
- ATP + CoA + fa11 -> AMP + PPi + fa11coa in the cytosol. FACOAL170(ISO) (EC 6.2.1.3), encoded by NODE_2_length_231501_cov_405.541759_181811_183469.
- ATP [cytosol] + CoA [cytosol] + H+ [extracellular space] + Decanoate [extracellular space] -> 2 H+ [cytosol] + AMP [cytosol] + PPi [cytosol] + Decanoyl-CoA [cytosol]. fatty-acid-CoA ligase (decanoate transport via vectoral Co-A coupling) (EC 6.2.1.3), encoded by NODE_2_length_231501_cov_405.541759_181811_183469.
- H2O + Decanoyl-CoA -> H+ + CoA + Decanoate in the cytosol. decanoyl-CoA hydrolase (EC 3.1.2.2), no gene assigned.
- ATP + CoA + Decanoate -> H+ + AMP + PPi + Decanoyl-CoA in the cytosol. fatty-acid--CoA ligase (decanoate), peroxisomal (EC 6.2.1.3), encoded by NODE_2_length_231501_cov_405.541759_181811_183469.
- ATP [cytosol] + CoA [cytosol] + H+ [extracellular space] + ddca [extracellular space] -> 2 H+ [cytosol] + AMP [cytosol] + PPi [cytosol] + Lauroyl-CoA [cytosol]. fatty-acid-CoA ligase (dodecanoate transport via vectoral Co-A coupling) (EC 6.2.1.3), encoded by NODE_2_length_231501_cov_405.541759_181811_183469.
- H2O + Lauroyl-CoA -> H+ + CoA + ddca in the cytosol. lauroyl-CoA hydrolase (EC 3.1.2.2), no gene assigned.
- ATP + CoA + ddca -> H+ + AMP + PPi + Lauroyl-CoA in the cytosol. acyl-coenzyme A ligase (EC 6.2.1.3), encoded by NODE_2_length_231501_cov_405.541759_181811_183469.
- ATP [cytosol] + CoA [cytosol] + H+ [extracellular space] + Myristic acid [extracellular space] -> 2 H+ [cytosol] + AMP [cytosol] + PPi [cytosol] + Myristoyl-CoA [cytosol]. fatty-acid-CoA ligase (tetradecanoate transport via vectoral Co-A coupling) (EC 6.2.1.3), encoded by NODE_2_length_231501_cov_405.541759_181811_183469.
- H2O + Myristoyl-CoA -> H+ + CoA + Myristic acid in the cytosol. myristoyl-CoA hydrolase (EC 3.1.2.2), no gene assigned.
- ATP + CoA + Myristic acid -> H+ + AMP + PPi + Myristoyl-CoA in the cytosol. acyl-coenzyme A ligase (EC 6.2.1.3), encoded by NODE_2_length_231501_cov_405.541759_181811_183469.
- ATP [cytosol] + CoA [cytosol] + H+ [extracellular space] + tetradecenoate [extracellular space] -> H+ [cytosol] + AMP [cytosol] + PPi [cytosol] + Tetradecenoyl-CoA [cytosol]. fatty-acid-CoA ligase (tetradecenoate transport via vectoral Co-A coupling) (EC 6.2.1.3), encoded by NODE_2_length_231501_cov_405.541759_181811_183469.
- ATP [cytosol] + CoA [cytosol] + H+ [extracellular space] + Palmitate [extracellular space] -> 2 H+ [cytosol] + AMP [cytosol] + PPi [cytosol] + Palmitoyl-CoA [cytosol]. fatty-acid-CoA ligase (hexadecanoate transport via vectoral Co-A coupling) (EC 6.2.1.3), encoded by NODE_2_length_231501_cov_405.541759_181811_183469.
- H2O + Palmitoyl-CoA -> H+ + CoA + Palmitate in the cytosol. Palmitoyl-CoA hydrolase (EC 3.1.2.2), no gene assigned.
- ATP + CoA + Palmitate -> H+ + AMP + PPi + Palmitoyl-CoA in the cytosol. Palmitate:CoA ligase (AMP-forming) (EC 6.2.1.3), encoded by NODE_2_length_231501_cov_405.541759_181811_183469.
- ATP [cytosol] + CoA [cytosol] + H+ [extracellular space] + hexadecenoate [extracellular space] -> H+ [cytosol] + AMP [cytosol] + PPi [cytosol] + Hexadecenoyl-CoA [cytosol]. fatty-acid-CoA ligase (hexadecenoate transport via vectoral Co-A coupling) (EC 6.2.1.3), encoded by NODE_2_length_231501_cov_405.541759_181811_183469.
- ATP [cytosol] + CoA [cytosol] + H+ [extracellular space] + ocdca [extracellular space] -> 2 H+ [cytosol] + AMP [cytosol] + PPi [cytosol] + strcoa [cytosol]. fatty-acid-CoA ligase (octadecanoate transport via vectoral Co-A coupling) (EC 6.2.1.3), encoded by NODE_2_length_231501_cov_405.541759_181811_183469.
- H2O + strcoa -> H+ + CoA + ocdca in the cytosol. Stearoyl-CoA hydrolase (EC 3.1.2.2), no gene assigned.
- ATP + CoA + ocdca -> H+ + AMP + PPi + strcoa in the cytosol. acyl-coenzyme A ligase (EC 6.2.1.3), encoded by NODE_2_length_231501_cov_405.541759_181811_183469.
- ATP [cytosol] + CoA [cytosol] + H+ [extracellular space] + octadecenoate [extracellular space] -> H+ [cytosol] + AMP [cytosol] + PPi [cytosol] + Octadecenoyl-CoA [cytosol]. fatty-acid-CoA ligase (octadecenoate transport via vectoral Co-A coupling) (EC 6.2.1.3), encoded by NODE_2_length_231501_cov_405.541759_181811_183469.
- ATP [cytosol] + CoA [cytosol] + H+ [extracellular space] + Hexanoate [extracellular space] -> 2 H+ [cytosol] + AMP [cytosol] + PPi [cytosol] + Hexanoyl-CoA [cytosol]. fatty-acid-CoA ligase (hexanoate transport via vectoral Co-A coupling) (EC 6.2.1.3), encoded by NODE_2_length_231501_cov_405.541759_181811_183469.
- ATP [cytosol] + CoA [cytosol] + H+ [extracellular space] + octanoate [extracellular space] -> 2 H+ [cytosol] + AMP [cytosol] + PPi [cytosol] + Octanoyl-CoA [cytosol]. fatty-acid-CoA ligase (octanoate transport via vectoral Co-A coupling) (EC 6.2.1.3), encoded by NODE_2_length_231501_cov_405.541759_181811_183469.
- ATP + CoA + octanoate -> H+ + AMP + PPi + Octanoyl-CoA in the cytosol. octanoyl-CoA ligase (EC 6.2.1.3), encoded by NODE_2_length_231501_cov_405.541759_181811_183469.
- ATP + CoA + octadecynoate -> AMP + PPi + Octadecynoyl-CoA in the cytosol. fatty-acid--CoA ligase (octadecynoate) (EC 6.2.1.3), encoded by NODE_2_length_231501_cov_405.541759_181811_183469.
- ATP + CoA + Fatty acid (Iso-C16:1) <-> H+ + AMP + PPi + Iso-C16:1 CoA in the cytosol. fatty-acid--CoA ligase (Iso-C16:1) (EC 6.2.1.3), encoded by NODE_2_length_231501_cov_405.541759_181811_183469.
- ATP + CoA + Fatty acid (Anteiso-C17:1) <-> H+ + AMP + PPi + Anteiso-C17:1 CoA in the cytosol. fatty-acid--CoA ligase (anteiso-C17:1) (EC 6.2.1.3), encoded by NODE_2_length_231501_cov_405.541759_181811_183469.
- ATP + CoA + Fatty acid (Iso-C17:1) <-> H+ + AMP + PPi + Iso-C17:1 CoA in the cytosol. fatty-acid--CoA ligase (Iso-C17:1) (EC 6.2.1.3), encoded by NODE_2_length_231501_cov_405.541759_181811_183469.
- ATP + CoA + fa1 -> AMP + PPi + Iso-C14:0 CoA in the cytosol. fatty-acid--CoA ligase (Iso-C14:0) (EC 6.2.1.3), encoded by NODE_2_length_231501_cov_405.541759_181811_183469.
- ATP + CoA + fa4 -> AMP + PPi + Anteiso-C15:0 CoA in the cytosol. fatty-acid--CoA ligase (anteiso-C15:0) (EC 6.2.1.3), encoded by NODE_2_length_231501_cov_405.541759_181811_183469.
- ATP + CoA + fa3 -> AMP + PPi + Iso-C15:0 CoA in the cytosol. fatty-acid--CoA ligase (Iso-C15:0) (EC 6.2.1.3), encoded by NODE_2_length_231501_cov_405.541759_181811_183469.
- ATP + CoA + fa6 -> AMP + PPi + Iso-C16:0 CoA in the cytosol. fatty-acid--CoA ligase (Iso-C16:0) (EC 6.2.1.3), encoded by NODE_2_length_231501_cov_405.541759_181811_183469.
- ATP + CoA + fa11 -> AMP + PPi + Iso-C17:0 CoA in the cytosol. fatty-acid--CoA ligase (Iso-C17:0) (EC 6.2.1.3), encoded by NODE_2_length_231501_cov_405.541759_181811_183469.
- H2O + Icosanoyl-CoA -> 2 H+ + CoA + Arachidic acid in the cytosol. Icosanoyl-CoA hydrolase (EC 3.1.2.2), no gene assigned.
- H2O + Oleoyl-CoA -> H+ + CoA + Oleate in the cytosol. Oleoyl-CoA hydrolase (EC 3.1.2.2), no gene assigned.
- ATP + CoA + Oleate -> H+ + AMP + PPi + cis-octadec-9-enoyl-coa in the cytosol. acyl coa transferase (c18:1(c9)) (EC 6.2.1.3), encoded by NODE_2_length_231501_cov_405.541759_181811_183469.
- H2O + Linoleoyl-CoA -> 2 H+ + CoA + Linoleate in the cytosol. Linoleoyl-CoA hydrolase (EC 3.1.2.2), no gene assigned.
- H2O + alpha-Linolenoyl-CoA -> 2 H+ + CoA + Linolenate in the cytosol. rxn11713 (EC 3.1.2.2), no gene assigned.
- H2O + (5Z,8Z,11Z,14Z,17Z)-Icosapentaenoyl-CoA -> 2 H+ + CoA + Eicosapentaenoic acid in the cytosol. rxn11714 (EC 3.1.2.2), no gene assigned.
- H2O + (4Z,7Z,10Z,13Z,16Z,19Z)-Docosahexaenoyl-CoA -> 2 H+ + CoA + Docosahexaenoic acid in the cytosol. rxn11715 (EC 3.1.2.2), no gene assigned.
- H2O + gamma-Linolenoyl-CoA -> 2 H+ + CoA + Gamolenic acid in the cytosol. rxn11716 (EC 3.1.2.2), no gene assigned.
- H2O + 8,11,14-Icosatrienoyl-CoA -> 2 H+ + CoA + 8,11,14-Icosatrienoate in the cytosol. rxn11717 (EC 3.1.2.2), no gene assigned.
- H2O + Arachidonyl-CoA -> 2 H+ + CoA + Arachidonate in the cytosol. rxn11718 (EC 3.1.2.2), no gene assigned.